One subsystem of EMBL GEMs Gemmatimonas aurantiaca T 27, a genome-scale metabolic model of Gemmatimonas aurantiaca T 27: 20 reactions and 29 genes.
The model file names no subsystems; reactions are grouped by the subsystem or pathway that their identifiers have in BiGG, VMH, KEGG or MetaCyc, so a group may be only a fragment of its pathway.

1. 3-deoxy-D-arabino-heptulosonate 7-phosphate synthetase, EC 2.5.1.54
   D-Erythrose 4-phosphate + H2O + Phosphoenolpyruvate → 2-Dehydro-3-deoxy-D-arabino-heptonate 7-phosphate + Phosphate  (cytosol)
   Genes: WP_012682680.1 or WP_015895654.1 or WP_070105007.1

2. 3-dehydroquinate synthase, EC 4.2.3.4
   2-Dehydro-3-deoxy-D-arabino-heptonate 7-phosphate → 3-Dehydroquinate + Phosphate  (cytosol)
   Genes: WP_012682092.1

3. 3-dehydroquinate dehydratase, irreversible, EC 4.2.1.10
   3-Dehydroquinate → 3-Dehydroshikimate + H2O  (cytosol)
   Genes: WP_012682790.1 or WP_012683416.1

4. Shikimate dehydrogenase, EC 1.1.1.282
   3-Dehydroshikimate + H+ + NADPH ⇌ NADP+ + Shikimate  (cytosol)
   Genes: WP_012683170.1

5. Shikimate kinase, EC 2.7.1.71
   ATP + Shikimate → ADP + H+ + Shikimate 5-phosphate  (cytosol)
   Genes: WP_083765635.1

6. 3-phosphoshikimate 1-carboxyvinyltransferase, EC 2.5.1.19
   Phosphoenolpyruvate + Shikimate 5-phosphate ⇌ 5-O-(1-Carboxyvinyl)-3-phosphoshikimate + Phosphate  (cytosol)
   Genes: WP_052574337.1

7. Chorismate synthase, EC 4.2.3.5
   5-O-(1-Carboxyvinyl)-3-phosphoshikimate → Chorismate + Phosphate  (cytosol)
   Genes: WP_015894323.1

8. Anthranilate synthase, EC 4.1.3.27
   Chorismate + L-Glutamine → Anthranilate + L-Glutamate + H+ + Pyruvate  (cytosol)
   Genes: WP_012682850.1 or WP_012683117.1 or (WP_012683117.1 and WP_015894227.1)

9. Anthranilate phosphoribosyltransferase, EC 2.4.2.18
   Anthranilate + 5-Phospho-alpha-D-ribose 1-diphosphate → Diphosphate + N-(5-Phospho-D-ribosyl)anthranilate  (cytosol)
   Genes: WP_012683117.1 or WP_012683216.1

10. Phosphoribosylanthranilate isomerase (irreversible), EC 5.3.1.24
   N-(5-Phospho-D-ribosyl)anthranilate → 1-(2-Carboxyphenylamino)-1-deoxy-D-ribulose 5-phosphate  (cytosol)
   Genes: WP_012683213.1

11. Indole-3-glycerol-phosphate synthase, EC 4.1.1.48
   1-(2-Carboxyphenylamino)-1-deoxy-D-ribulose 5-phosphate + H+ → C'-(3-Indolyl)-glycerol 3-phosphate + CO2 + H2O  (cytosol)
   Genes: WP_052574592.1

12. Tryptophan synthase (indoleglycerol phosphate), EC 4.2.1.20
   C'-(3-Indolyl)-glycerol 3-phosphate + L-Serine → Glyceraldehyde 3-phosphate + H2O + L-Tryptophan  (cytosol)
   Genes: WP_012683212.1 and WP_083765551.1

13. Tryptophan synthase (indoleglycerol phosphate), EC 4.2.1.20
   C'-(3-Indolyl)-glycerol 3-phosphate → Glyceraldehyde 3-phosphate + Indole  (cytosol)
   Genes: WP_083765551.1

14. Tryptophan synthase (indole), EC 4.2.1.20
   Indole + L-Serine → H2O + L-Tryptophan  (cytosol)
   Genes: WP_012683212.1

15. Phenylalanine transaminase, EC 2.6.1.9
   2-Oxoglutarate + L-Phenylalanine ⇌ L-Glutamate + Phenylpyruvate  (cytosol)
   Genes: WP_012681541.1 or WP_012682259.1 or WP_012683610.1 or WP_015894937.1 or WP_015895521.1 or WP_015895547.1 or WP_015895609.1 or WP_041265795.1 or WP_052574573.1

16. Tyrosine transaminase, EC 2.6.1.1, 2.6.1.5, 2.6.1.57
   2-Oxoglutarate + L-Tyrosine ⇌ 3-(4-Hydroxyphenyl)pyruvate + L-Glutamate  (cytosol)
   Genes: WP_012681541.1 or WP_012682259.1 or WP_012683610.1 or WP_015894937.1 or WP_015895521.1 or WP_015895609.1 or WP_041265795.1 or WP_052574573.1

17. Indolepyruvate ferredoxin oxidoreductase (phenylpyvurate)
   CoA + Phenylpyruvate + Ferredoxin (oxidized form 4:2) ⇌ CO2 + H+ + Phenylacetyl-CoA + Ferredoxin (reduced form 4:2)  (cytosol)

18. Chorismate mutase, EC 5.4.99.5
   Chorismate → Prephenate  (cytosol)
   Genes: WP_041265369.1

19. Prephenate dehydrogenase, EC 1.3.1.12
   NAD+ + Prephenate → 3-(4-Hydroxyphenyl)pyruvate + CO2 + NADH  (cytosol)
   Genes: WP_041265369.1

20. Prephenate dehydratase, EC 4.2.1.91
   H+ + Prephenate → CO2 + H2O + Phenylpyruvate  (cytosol)
   Genes: WP_083765867.1

Subsystem: Tyrosine, Tryptophan, and Phenylalanine Metabolism